Pathway: Biosynthesis of secondary metabolites - Ruminococcus champanellensis (part 2 of 2)
KEGG pathway rch01110
Organism: Ruminococcus champanellensis (Prokaryotes > Bacteria > Clostridia > Ruminococcus)
The steps and any description are KEGG's general ones. This genome's genes are matched to them by orthology.
Only part of this genome's gene assignments is listed here.

Further reactions
* Oxaloacetate <=> Phosphoenolpyruvate. GTP + Oxaloacetate <=> GDP + Phosphoenolpyruvate + CO2 (R00431, EC 4.1.1.32). Catalysed by phosphoenolpyruvate carboxykinase (GTP): RUM_22700.
* Oxaloacetate <=> Phosphoenolpyruvate. ITP + Oxaloacetate <=> IDP + Phosphoenolpyruvate + CO2 (R00726, EC 4.1.1.32). Catalysed by phosphoenolpyruvate carboxykinase (GTP): RUM_22700.
* L-Tyrosine <=> 3-(4-Hydroxyphenyl)pyruvate. L-Tyrosine + 2-Oxoglutarate <=> 3-(4-Hydroxyphenyl)pyruvate + L-Glutamate (R00734, EC 2.6.1.9). Catalysed by histidinol-phosphate aminotransferase: RUM_19700.
* Dimethylallyl diphosphate <=> tRNA containing 6-isopentenyladenosine. Dimethylallyl diphosphate + tRNA adenine <=> Diphosphate + tRNA containing 6-isopentenyladenosine (R01122, EC 2.5.1.75). Catalysed by tRNA dimethylallyltransferase: RUM_08860.
* Dimethylallyl diphosphate <=> 1-Hydroxy-2-methyl-2-butenyl 4-diphosphate. Dimethylallyl diphosphate + 2 Oxidized ferredoxin + H2O <=> 1-Hydroxy-2-methyl-2-butenyl 4-diphosphate + 2 Reduced ferredoxin + 2 H+ (R08210, EC 1.17.7.4). Catalysed by 4-hydroxy-3-methylbut-2-en-1-yl diphosphate reductase: RUM_22110.
* 2-Oxoglutarate <=> Succinyl-CoA. 2 Reduced ferredoxin + Succinyl-CoA + CO2 + 2 H+ <=> 2 Oxidized ferredoxin + 2-Oxoglutarate + CoA (R01197, EC 1.2.7.11, 1.2.7.3). Catalysed by 2-oxoglutarate/2-oxoacid ferredoxin oxidoreductase subunit beta: RUM_20980; 2-oxoglutarate ferredoxin oxidoreductase subunit delta: RUM_21000; 2-oxoglutarate ferredoxin oxidoreductase subunit gamma: RUM_20970.
* L-Glutamate <=> 2-Oxoglutarate. 2 L-Glutamate + NADP+ <=> L-Glutamine + 2-Oxoglutarate + NADPH + H+ (R00114, EC 1.4.1.13). Catalysed by glutamate synthase (NADPH) small chain: RUM_14260.
* L-Glutamate <=> N-Acetyl-L-glutamate. Acetyl-CoA + L-Glutamate <=> CoA + N-Acetyl-L-glutamate (R00259, EC 2.3.1.1). Catalysed by glutamate N-acetyltransferase / amino-acid N-acetyltransferase: RUM_23450; N-acetylglutamate synthase: RUM_16170.
* N-Acetyl-L-glutamate <=> N-Acetyl-L-glutamate 5-phosphate. ATP + N-Acetyl-L-glutamate <=> ADP + N-Acetyl-L-glutamate 5-phosphate (R02649, EC 2.7.2.8). Catalysed by acetylglutamate kinase: RUM_23460.
* 3-Phospho-D-glycerate <=> 3-Phospho-D-glyceroyl phosphate. ATP + 3-Phospho-D-glycerate <=> ADP + 3-Phospho-D-glyceroyl phosphate (R01512, EC 2.7.2.3). Catalysed by phosphoglycerate kinase: RUM_18820.
* 3-Phospho-D-glycerate <=> 3-Phosphonooxypyruvate. 3-Phospho-D-glycerate + NAD+ <=> 3-Phosphonooxypyruvate + NADH + H+ (R01513, EC 1.1.1.95). Catalysed by D-3-phosphoglycerate dehydrogenase / 2-oxoglutarate reductase: RUM_03930.
* O-Phospho-L-serine <=> 3-Phosphonooxypyruvate. O-Phospho-L-serine + 2-Oxoglutarate <=> 3-Phosphonooxypyruvate + L-Glutamate (R04173, EC 2.6.1.52). Catalysed by phosphoserine aminotransferase: RUM_03920.
* L-Homocysteine <=> L-Methionine. 5-Methyltetrahydrofolate + L-Homocysteine <=> Tetrahydrofolate + L-Methionine (R00946, EC 2.1.1.13). Catalysed by 5-methyltetrahydrofolate--homocysteine methyltransferase: RUM_22270.
* 2-Oxo-5-methylthiopentanoic acid <=> Homomethionine. 2-Oxo-5-methylthiopentanoic acid + L-Amino acid <=> Homomethionine + 2-Oxo acid (R08622, EC 2.6.1.-). Catalysed by branched-chain amino acid aminotransferase: RUM_01960.
* 2-Phospho-D-glycerate <=> Phosphoenolpyruvate. 2-Phospho-D-glycerate <=> Phosphoenolpyruvate + H2O (R00658, EC 4.2.1.11). Catalysed by enolase 1/2/3: RUM_15250.
* 2-Phospho-D-glycerate <=> 3-Phospho-D-glycerate (R01518, EC 5.4.2.12). Catalysed by 2,3-bisphosphoglycerate-independent phosphoglycerate mutase: RUM_18840; 2,3-bisphosphoglycerate-independent phosphoglycerate mutase: RUM_16750.
* Ammonia <=> L-Glutamine. L-Glutamine + H2O <=> L-Glutamate + Ammonia (R00256, EC 6.3.5.5). Catalysed by carbamoyl-phosphate synthase large subunit: RUM_18730; carbamoyl-phosphate synthase small subunit: RUM_18720.
* L-Proline <=> (S)-1-Pyrroline-5-carboxylate. L-Proline + NAD+ <=> (S)-1-Pyrroline-5-carboxylate + NADH + H+ (R01248, EC 1.5.1.2). Catalysed by pyrroline-5-carboxylate reductase: RUM_16700.
* L-Proline <=> (S)-1-Pyrroline-5-carboxylate. L-Proline + NADP+ <=> (S)-1-Pyrroline-5-carboxylate + NADPH + H+ (R01251, EC 1.5.1.2). Catalysed by pyrroline-5-carboxylate reductase: RUM_16700.
* CDP-diacylglycerol <=> Phosphatidylserine. CDP-diacylglycerol + L-Serine <=> CMP + Phosphatidylserine (R01800, EC 2.7.8.8). Catalysed by CDP-diacylglycerol---serine O-phosphatidyltransferase: RUM_02260.
* Phosphatidylserine <=> Phosphatidylethanolamine. Phosphatidylserine <=> Phosphatidylethanolamine + CO2 (R02055, EC 4.1.1.65). Catalysed by phosphatidylserine decarboxylase: RUM_02250.
* Phosphatidate <=> CDP-diacylglycerol. CTP + Phosphatidate <=> Diphosphate + CDP-diacylglycerol (R01799, EC 2.7.7.41). Catalysed by phosphatidate cytidylyltransferase: RUM_19620.
* Phosphatidate <=> 1-Acyl-sn-glycerol 3-phosphate. Phosphatidate + CoA <=> 1-Acyl-sn-glycerol 3-phosphate + Acyl-CoA (R02241, EC 2.3.1.51). Catalysed by 1-acyl-sn-glycerol-3-phosphate acyltransferase: RUM_11470, RUM_22120.
* Phosphatidylethanolamine <=> Phosphatidyl-N-methylethanolamine. S-Adenosyl-L-methionine + Phosphatidylethanolamine <=> S-Adenosyl-L-homocysteine + Phosphatidyl-N-methylethanolamine (R02056, EC 2.1.1.17). Catalysed by phosphatidylethanolamine/phosphatidyl-N-methylethanolamine N-methyltransferase: RUM_03630.
* Phosphatidyl-N-methylethanolamine <=> Phosphatidyl-N-dimethylethanolamine. S-Adenosyl-L-methionine + Phosphatidyl-N-methylethanolamine <=> S-Adenosyl-L-homocysteine + Phosphatidyl-N-dimethylethanolamine (R03424, EC 2.1.1.71). Catalysed by phosphatidylethanolamine/phosphatidyl-N-methylethanolamine N-methyltransferase: RUM_03630.
* Phosphatidyl-N-dimethylethanolamine <=> Phosphatidylcholine. S-Adenosyl-L-methionine + Phosphatidyl-N-dimethylethanolamine <=> S-Adenosyl-L-homocysteine + Phosphatidylcholine (R01320, EC 2.1.1.71). Catalysed by phosphatidylethanolamine/phosphatidyl-N-methylethanolamine N-methyltransferase: RUM_03630.
* L-Glutamate 5-semialdehyde <=> L-Glutamyl 5-phosphate. L-Glutamate 5-semialdehyde + Orthophosphate + NADP+ <=> L-Glutamyl 5-phosphate + NADPH + H+ (R03313, EC 1.2.1.41). Catalysed by glutamate-5-semialdehyde dehydrogenase: RUM_00210.
* N-Acetyl-L-glutamate 5-semialdehyde <=> N-Acetyl-L-glutamate 5-phosphate. N-Acetyl-L-glutamate 5-semialdehyde + Orthophosphate + NADP+ <=> N-Acetyl-L-glutamate 5-phosphate + NADPH + H+ (R03443, EC 1.2.1.38). Catalysed by N-acetyl-gamma-glutamyl-phosphate reductase: RUM_23440.
* S-Adenosylmethioninamine + Putrescine <=> Spermidine. S-Adenosylmethioninamine + Putrescine <=> 5'-Methylthioadenosine + Spermidine (R01920, EC 2.5.1.16). Catalysed by spermidine synthase: RUM_16840.
* sn-Glycerol 3-phosphate <=> Glycerone phosphate. sn-Glycerol 3-phosphate + NAD+ <=> Glycerone phosphate + NADH + H+ (R00842, EC 1.1.1.94). Catalysed by glycerol-3-phosphate dehydrogenase (NAD(P)+): RUM_04740.
* sn-Glycerol 3-phosphate <=> Glycerone phosphate. sn-Glycerol 3-phosphate + NADP+ <=> Glycerone phosphate + NADPH + H+ (R00844, EC 1.1.1.94). Catalysed by glycerol-3-phosphate dehydrogenase (NAD(P)+): RUM_04740.
* sn-Glycerol 3-phosphate <=> 1-Acyl-sn-glycerol 3-phosphate. Acyl phosphate + sn-Glycerol 3-phosphate <=> 1-Acyl-sn-glycerol 3-phosphate + Orthophosphate (R12241, EC 2.3.1.275). Catalysed by acyl phosphate:glycerol-3-phosphate acyltransferase: RUM_04750.
* D-Fructose 6-phosphate <=> D-Fructose 1,6-bisphosphate. ATP + D-Fructose 6-phosphate <=> ADP + D-Fructose 1,6-bisphosphate (R00756, EC 2.7.1.11). Catalysed by 6-phosphofructokinase 1: RUM_16690; ATP-dependent phosphofructokinase / diphosphate-dependent phosphofructokinase: RUM_20830.
* D-Fructose 1,6-bisphosphate <=> Glycerone phosphate + D-Glyceraldehyde 3-phosphate (R01068, EC 4.1.2.13). Catalysed by fructose-bisphosphate aldolase, class II: RUM_09960.
* D-Glyceraldehyde 3-phosphate <=> Glycerone phosphate (R01015, EC 5.3.1.1). Catalysed by triosephosphate isomerase (TIM): RUM_18830.
* D-Glyceraldehyde 3-phosphate <=> 3-Phospho-D-glyceroyl phosphate. D-Glyceraldehyde 3-phosphate + Orthophosphate + NAD+ <=> 3-Phospho-D-glyceroyl phosphate + NADH + H+ (R01061, EC 1.2.1.12). Catalysed by glyceraldehyde 3-phosphate dehydrogenase (phosphorylating): RUM_14330.
* D-Glyceraldehyde 3-phosphate + D-Fructose 6-phosphate <=> D-Erythrose 4-phosphate + D-Xylulose 5-phosphate. D-Fructose 6-phosphate + D-Glyceraldehyde 3-phosphate <=> D-Erythrose 4-phosphate + D-Xylulose 5-phosphate (R01067, EC 2.2.1.1). Catalysed by transketolase: RUM_08980.
* D-Glyceraldehyde 3-phosphate + Sedoheptulose 7-phosphate <=> D-Xylulose 5-phosphate + D-Ribose 5-phosphate. Sedoheptulose 7-phosphate + D-Glyceraldehyde 3-phosphate <=> D-Ribose 5-phosphate + D-Xylulose 5-phosphate (R01641, EC 2.2.1.1). Catalysed by transketolase: RUM_08980.
* D-Ribose 5-phosphate <=> 5-Phospho-alpha-D-ribose 1-diphosphate. ATP + D-Ribose 5-phosphate <=> AMP + 5-Phospho-alpha-D-ribose 1-diphosphate (R01049, EC 2.7.6.1). Catalysed by ribose-phosphate pyrophosphokinase: RUM_20540.
* D-Ribose 5-phosphate <=> D-Ribulose 5-phosphate (R01056, EC 5.3.1.6). Catalysed by ribose 5-phosphate isomerase B: RUM_07990.
* D-Fructose 6-phosphate <=> D-Fructose 1,6-bisphosphate. Diphosphate + D-Fructose 6-phosphate <=> Orthophosphate + D-Fructose 1,6-bisphosphate (R00764, EC 2.7.1.90). Catalysed by ATP-dependent phosphofructokinase / diphosphate-dependent phosphofructokinase: RUM_20830.
* L-2-Aminoadipate <=> 2-Oxoadipate. L-2-Aminoadipate + 2-Oxoglutarate <=> 2-Oxoadipate + L-Glutamate (R01939, EC 2.6.1.39). Catalysed by 2-aminoadipate transaminase: RUM_10060.
* Indole <=> L-Tryptophan. L-Serine + Indole <=> L-Tryptophan + H2O (R00674, EC 4.2.1.20). Catalysed by tryptophan synthase alpha chain: RUM_09090; tryptophan synthase beta chain: RUM_09080; tryptophan synthase beta chain: RUM_02600.
* L-Arginine <=> Agmatine. L-Arginine <=> Agmatine + CO2 (R00566, EC 4.1.1.19). Catalysed by arginine decarboxylase: RUM_16830.
* Agmatine <=> Putrescine. Agmatine + H2O <=> Putrescine + Urea (R01157, EC 3.5.3.11). Catalysed by agmatinase: RUM_16850.
* Agmatine <=> N1-[(S)-3-amino-3-carboxypropyl]agmatine. N1-[(S)-3-amino-3-carboxypropyl]agmatine + NADP+ + H2O <=> Agmatine + L-Aspartate 4-semialdehyde + NADPH + H+ (R13291, EC 1.5.1.55). Catalysed by carboxyaminopropylagmatine dehydrogenase: RUM_16860.
* N1-[(S)-3-amino-3-carboxypropyl]agmatine <=> N1-(3-Aminopropyl)agmatine. N1-[(S)-3-amino-3-carboxypropyl]agmatine <=> N1-(3-Aminopropyl)agmatine + CO2 (R13284, EC 4.1.1.127). Catalysed by carboxyaminopropylagmatine decarboxylase: RUM_16870.
* Prephenate <=> 3-(4-Hydroxyphenyl)pyruvate. Prephenate + NAD+ <=> 3-(4-Hydroxyphenyl)pyruvate + CO2 + NADH + H+ (R01728, EC 1.3.1.12). Catalysed by prephenate dehydrogenase: RUM_11700.
* Isocitrate <=> Oxalosuccinate. Isocitrate + NADP+ <=> Oxalosuccinate + NADPH + H+ (R01899, EC 1.1.1.42). Catalysed by isocitrate dehydrogenase: RUM_21030.
* Oxalosuccinate <=> 2-Oxoglutarate. Oxalosuccinate <=> 2-Oxoglutarate + CO2 (R00268, EC 1.1.1.42). Catalysed by isocitrate dehydrogenase: RUM_21030.
* (S)-Malate <=> Fumarate. (S)-Malate <=> Fumarate + H2O (R01082, EC 4.2.1.2). Catalysed by fumarate hydratase, class II: RUM_10950.
* D-Glucose 1-phosphate <=> alpha-D-Glucose 6-phosphate (R00959, EC 5.4.2.2). Catalysed by phosphoglucomutase: RUM_00620.
* alpha-D-Glucose 6-phosphate <=> beta-D-Glucose 6-phosphate (R02739, EC 5.3.1.9). Catalysed by glucose-6-phosphate isomerase: RUM_04800.
* alpha-D-Glucose 6-phosphate <=> beta-D-Fructose 6-phosphate (R02740, EC 5.3.1.9). Catalysed by glucose-6-phosphate isomerase: RUM_04800.
* alpha-D-Glucose 6-phosphate <=> D-Fructose 6-phosphate (R13199, EC 5.3.1.9). Catalysed by glucose-6-phosphate isomerase: RUM_04800.
* D-Glucose 1-phosphate <=> D-Glucose 6-phosphate (R08639, EC 5.4.2.2). Catalysed by phosphoglucomutase: RUM_00620.
* D-Glucose 6-phosphate <=> D-Glucose. ATP + D-Glucose <=> ADP + D-Glucose 6-phosphate (R00299, EC 2.7.1.2). Catalysed by glucokinase: RUM_03190.
* D-Glucose 6-phosphate <=> D-Fructose 6-phosphate (R00771, EC 5.3.1.9). Catalysed by glucose-6-phosphate isomerase: RUM_04800.
* Starch <=> D-Glucose 1-phosphate. Starch + Orthophosphate <=> Amylose + D-Glucose 1-phosphate (R02111, EC 2.4.1.1). Catalysed by glycogen phosphorylase: RUM_23270.
* Starch <=> Maltose + Dextrin. Starch <=> Dextrin + Maltose (R02112, EC 3.2.1.133). Catalysed by cyclomaltodextrinase / maltogenic alpha-amylase / neopullulanase: RUM_22620.
* Maltodextrin <=> Maltose. Maltodextrin + H2O <=> Maltose (R11262, EC 3.2.1.133). Catalysed by cyclomaltodextrinase / maltogenic alpha-amylase / neopullulanase: RUM_22620.
* Aminofructose 6-phosphate <=> Iminoerythrose 4-phosphate. Aminofructose 6-phosphate + D-Ribose 5-phosphate <=> Iminoerythrose 4-phosphate + Sedoheptulose 7-phosphate (R06590, EC 2.2.1.1). Catalysed by transketolase: RUM_08980.
* AMP <=> ADP. ATP + AMP <=> 2 ADP (R00127, EC 2.7.4.3). Catalysed by adenylate kinase: RUM_14880.
* IMP <=> 1-(5'-Phosphoribosyl)-5-formamido-4-imidazolecarboxamide. IMP + H2O <=> 1-(5'-Phosphoribosyl)-5-formamido-4-imidazolecarboxamide (R01127, EC 3.5.4.10). Catalysed by phosphoribosylaminoimidazolecarboxamide formyltransferase / IMP cyclohydrolase: RUM_18650; IMP cyclohydrolase: RUM_18640.
* IMP <=> Xanthosine 5'-phosphate. IMP + NAD+ + H2O <=> Xanthosine 5'-phosphate + NADH + H+ (R01130, EC 1.1.1.205). Catalysed by IMP dehydrogenase: RUM_02120.
* Xanthosine 5'-phosphate <=> Xanthine. Xanthosine 5'-phosphate + Diphosphate <=> Xanthine + 5-Phospho-alpha-D-ribose 1-diphosphate (R02142, EC 2.4.2.8). Catalysed by hypoxanthine phosphoribosyltransferase: RUM_16250.
* Xanthosine 5'-phosphate <=> Xanthosine. Xanthosine 5'-phosphate + H2O <=> Xanthosine + Orthophosphate (R02719, EC 3.1.3.5). Catalysed by 5'/3'-nucleotidase: RUM_20660.
* Xanthosine <=> Xanthine. Xanthosine + Orthophosphate <=> Xanthine + alpha-D-Ribose 1-phosphate (R02297, EC 2.4.2.1). Catalysed by purine-nucleoside phosphorylase: RUM_23680.
* Sulfate <=> Adenylyl sulfate. ATP + Sulfate <=> Diphosphate + Adenylyl sulfate (R00529, EC 2.7.7.4). Catalysed by sulfate adenylyltransferase subunit 2: RUM_17200.
* L-Asparagine <=> L-Aspartate. ATP + L-Aspartate + L-Glutamine + H2O <=> AMP + Diphosphate + L-Asparagine + L-Glutamate (R00578, EC 6.3.5.4). Catalysed by asparagine synthase (glutamine-hydrolysing): RUM_04700.
* (S)-Lactate <=> Pyruvate. (S)-Lactate + NAD+ <=> Pyruvate + NADH + H+ (R00703, EC 1.1.1.27). Catalysed by L-lactate dehydrogenase: RUM_10940.
* Ethanol <=> Acetaldehyde. Ethanol + NAD+ <=> Acetaldehyde + NADH + H+ (R00754, EC 1.1.1.1). Catalysed by acetaldehyde dehydrogenase / alcohol dehydrogenase: RUM_00890.
* 5-Phosphoribosylamine <=> 5-Phospho-alpha-D-ribose 1-diphosphate. 5-Phosphoribosylamine + Diphosphate + L-Glutamate <=> L-Glutamine + 5-Phospho-alpha-D-ribose 1-diphosphate + H2O (R01072, EC 2.4.2.14). Catalysed by amidophosphoribosyltransferase: RUM_18600.
* L-Leucine <=> 4-Methyl-2-oxopentanoate. L-Leucine + 2-Oxoglutarate <=> 4-Methyl-2-oxopentanoate + L-Glutamate (R01090, EC 2.6.1.42). Catalysed by branched-chain amino acid aminotransferase: RUM_01960.
* alpha-D-Glucose <=> beta-D-Glucose (R01602, EC 5.1.3.3). Catalysed by aldose 1-epimerase: RUM_02240.
* beta-D-Glucose <=> beta-D-Glucose 6-phosphate. ATP + beta-D-Glucose <=> ADP + beta-D-Glucose 6-phosphate (R01600, EC 2.7.1.2). Catalysed by glucokinase: RUM_03190.
* alpha-D-Glucose <=> alpha-D-Glucose 6-phosphate. ATP + alpha-D-Glucose <=> ADP + alpha-D-Glucose 6-phosphate (R01786, EC 2.7.1.2). Catalysed by glucokinase: RUM_03190.
* N-Acetylornithine <=> N-Acetyl-L-glutamate 5-semialdehyde. N-Acetylornithine + 2-Oxoglutarate <=> N-Acetyl-L-glutamate 5-semialdehyde + L-Glutamate (R02283, EC 2.6.1.11). Catalysed by acetylornithine/N-succinyldiaminopimelate aminotransferase: RUM_23470.
* Prunasin <=> Mandelonitrile. Prunasin + H2O <=> Mandelonitrile + D-Glucose (R02558, EC 3.2.1.21). Catalysed by beta-glucosidase: RUM_19200; beta-glucosidase: RUM_10120.
* Prunasin <=> Amygdalin. Prunasin + D-Glucose <=> Amygdalin + H2O (R02985, EC 3.2.1.21). Catalysed by beta-glucosidase: RUM_19200; beta-glucosidase: RUM_10120.
* (S)-3-Hydroxybutanoyl-CoA <=> Crotonoyl-CoA. (S)-3-Hydroxybutanoyl-CoA <=> Crotonoyl-CoA + H2O (R03026, EC 4.2.1.150). Catalysed by short-chain-enoyl-CoA hydratase: RUM_21980.
* 5-Phosphoribosylamine <=> 5'-Phosphoribosylglycinamide. ATP + 5-Phosphoribosylamine + Glycine <=> ADP + Orthophosphate + 5'-Phosphoribosylglycinamide (R04144, EC 6.3.4.13). Catalysed by phosphoribosylamine---glycine ligase: RUM_18660.
* 5'-Phosphoribosylglycinamide <=> 5'-Phosphoribosyl-N-formylglycinamide. 10-Formyltetrahydrofolate + 5'-Phosphoribosylglycinamide <=> Tetrahydrofolate + 5'-Phosphoribosyl-N-formylglycinamide (R04325, EC 2.1.2.2). Catalysed by phosphoribosylglycinamide formyltransferase 1: RUM_18630.
* 5'-Phosphoribosyl-N-formylglycinamide <=> 2-(Formamido)-N1-(5'-phosphoribosyl)acetamidine. ATP + 5'-Phosphoribosyl-N-formylglycinamide + L-Glutamine + H2O <=> ADP + Orthophosphate + 2-(Formamido)-N1-(5'-phosphoribosyl)acetamidine + L-Glutamate (R04463, EC 6.3.5.3). Catalysed by phosphoribosylformylglycinamidine synthase: RUM_04840.
* 2-(Formamido)-N1-(5'-phosphoribosyl)acetamidine <=> Aminoimidazole ribotide. ATP + 2-(Formamido)-N1-(5'-phosphoribosyl)acetamidine <=> ADP + Orthophosphate + Aminoimidazole ribotide (R04208, EC 6.3.3.1). Catalysed by phosphoribosylformylglycinamidine cyclo-ligase: RUM_18620.
* 5-Carboxyamino-1-(5-phospho-D-ribosyl)imidazole <=> 1-(5-Phospho-D-ribosyl)-5-amino-4-imidazolecarboxylate (R07405, EC 5.4.99.18). Catalysed by 5-(carboxyamino)imidazole ribonucleotide mutase: RUM_18580.
* 1-(5-Phospho-D-ribosyl)-5-amino-4-imidazolecarboxylate <=> 1-(5'-Phosphoribosyl)-5-amino-4-(N-succinocarboxamide)-imidazole. ATP + 1-(5-Phospho-D-ribosyl)-5-amino-4-imidazolecarboxylate + L-Aspartate <=> ADP + Orthophosphate + 1-(5'-Phosphoribosyl)-5-amino-4-(N-succinocarboxamide)-imidazole (R04591, EC 6.3.2.6). Catalysed by phosphoribosylaminoimidazole-succinocarboxamide synthase: RUM_18590.
* 1-(5'-Phosphoribosyl)-5-amino-4-(N-succinocarboxamide)-imidazole <=> 1-(5'-Phosphoribosyl)-5-amino-4-imidazolecarboxamide. 1-(5'-Phosphoribosyl)-5-amino-4-(N-succinocarboxamide)-imidazole <=> Fumarate + 1-(5'-Phosphoribosyl)-5-amino-4-imidazolecarboxamide (R04559, EC 4.3.2.2). Catalysed by adenylosuccinate lyase: RUM_02680.
* 1-(5'-Phosphoribosyl)-5-amino-4-imidazolecarboxamide <=> 1-(5'-Phosphoribosyl)-5-formamido-4-imidazolecarboxamide. 10-Formyltetrahydrofolate + 1-(5'-Phosphoribosyl)-5-amino-4-imidazolecarboxamide <=> Tetrahydrofolate + 1-(5'-Phosphoribosyl)-5-formamido-4-imidazolecarboxamide (R04560, EC 2.1.2.3). Catalysed by phosphoribosylaminoimidazolecarboxamide formyltransferase / IMP cyclohydrolase: RUM_18650.
* D-Fructose <=> D-Fructose 6-phosphate. ATP + D-Fructose <=> ADP + D-Fructose 6-phosphate (R00760, EC 2.7.1.4). Catalysed by fructokinase: RUM_01200.
* Sucrose <=> D-Fructose. Sucrose + H2O <=> D-Fructose + D-Glucose (R00801, EC 3.2.1.20). Catalysed by alpha-glucosidase: RUM_16530.

Other genes on the map
* RUM_04490: pyruvate, orthophosphate dikinase [K01006; EC 2.7.9.1]
* RUM_12920: phosphate acyltransferase [K03621; EC 2.3.1.274]

Modules complete in this genome
* Lysine biosynthesis, DAP aminotransferase pathway, aspartate => lysine (M00527)
* Tryptophan biosynthesis, chorismate => tryptophan (M00023)
* Histidine biosynthesis, PRPP => histidine (M00026)
* dTDP-L-Rha biosynthesis, Glc-1P => dTDP-L-Rha (M00793)
